Cardiolipin Biosynthesis CL(18:2(9Z,12Z)/18:0/18:1(9Z)/20:5(5Z,8Z,11Z,14Z,17Z)) (SMP0657168)

Organism: Rattus norvegicus
Category: Metabolite Pathway / Metabolic
Propagated by homology from SMP0217267

Summary:
Cardiolipin (CL) is an important component of the inner mitochondrial membrane where it constitutes about 20% of the total lipid composition. It is essential for the optimal function of numerous enzymes that are involved in mitochondrial energy metabolism (Wikipedia). Cardiolipin biosynthesis occurs mainly in the mitochondria, but there also exists an alternative synthesis route for CDP-diacylglycerol that takes place in the endoplasmic reticulum. This second route may supplement this pathway. All membrane-localized enzymes are coloured dark green in the image. First, dihydroxyacetone phosphate (or glycerone phosphate) from glycolysis is used by the cytosolic enzyme glycerol-3-phosphate dehydrogenase [NAD(+)] to synthesize sn-glycerol 3-phosphate. Second, the mitochondrial outer membrane enzyme glycerol-3-phosphate acyltransferase esterifies an acyl-group to the sn-1 position of sn-glycerol 3-phosphate to form 1-acyl-sn-glycerol 3-phosphate (lysophosphatidic acid or LPA). Third, the enzyme 1-acyl-sn-glycerol-3-phosphate acyltransferase converts LPA into phosphatidic acid (PA or 1,2-diacyl-sn-glycerol 3-phosphate) by esterifying an acyl-group to the sn-2 position of the glycerol backbone. PA is then transferred to the inner mitochondrial membrane to continue cardiolipin synthesis. Fourth, magnesium-dependent phosphatidate cytidylyltransferase catalyzes the conversion of PA into CDP-diacylglycerol. Fifth, CDP-diacylglycerol--glycerol-3-phosphate 3-phosphatidyltransferase synthesizes phosphatidylglycerophosphate (PGP). Sixth, phosphatidylglycerophosphatase and protein-tyrosine phosphatase dephosphorylates PGP to form phosphatidylglycerol (PG). Last, cardiolipin synthase catalyzes the synthesis of cardiolipin by transferring a phosphatidyl group from a second CDP-diacylglycerol to PG. It requires a divalent metal cation cofactor.

References:
PMID 15057822, PMID 22673903, PMID 15489334, PMID 15632090